Fructose and mannose metabolism in an organism or community that the file does not name
Subsystem of SRR9220051.asm1 (Gibbons-Lab/2021_microbiome_course_data), a genome-scale metabolic model of an organism or community that the file does not name. It holds 9 reactions and 14 genes.
The model file names no subsystems; reactions are grouped by the subsystem or pathway that their identifiers have in BiGG, VMH, KEGG or MetaCyc, so a group may be only a fragment of its pathway.

1. A6PAG
   ATP + D-Galactose -> ADP + D-Galactose 6-phosphate + H+  (cytosol)
   Genes: k141_209_26

2. A6PAG2
   ATP + Beta D-Galactose -> ADP + D-Galactose 6-phosphate + H+  (cytosol)
   Genes: k141_209_26

3. CD6P
   CTP + D-Fructose 6-phosphate -> CDP + D-Fructose 1,6-bisphosphate + H+  (cytosol)
   Genes: k141_5_18

4. D Fructose 1 phosphate D glyceraldehyde 3 phosphate lyase, EC 4.1.2.13
   D-Fructose 1-phosphate <-> Dihydroxyacetone phosphate + D-Glyceraldehyde  (cytosol)
   Genes: k141_139_13 or k141_193_3 or k141_265_7 or k141_84_41

5. ID6P
   D-Fructose 6-phosphate + ITP -> D-Fructose 1,6-bisphosphate + H+ + IDP  (cytosol)
   Genes: k141_5_18

6. Mannose 1 phosphate guanylyltransferase, EC 2.7.7.13
   GTP + H+ + D-Mannose 1-phosphate -> GDP-D-mannose + Diphosphate  (cytosol)
   Genes: k141_180_44 or k141_180_54 or k141_195_89

7. L-rhamnose transport via proton symport
   H+ [extracellular space] + L-Rhamnose [extracellular space] -> H+ [cytosol] + L-Rhamnose [cytosol]
   Genes: k141_105_84

8. D sorbitol dehydrogenase  D fructose producing, EC 1.1.1.14, 1.1.1.15
   Nicotinamide adenine dinucleotide + D-Sorbitol -> D-Fructose + H+ + Nicotinamide adenine dinucleotide - reduced  (cytosol)
   Genes: k141_105_83 or k141_105_85 or k141_21_33 or k141_265_47

9. UTP:D-fructose-6-phosphate 1-phosphotransferase EC:2.7.1.11
   D-Fructose 6-phosphate + UTP -> D-Fructose 1,6-bisphosphate + H+ + UDP  (cytosol)
   Genes: k141_5_18